A KEGG organism pathway
Organism: Nonomuraea coxensis (Prokaryotes > Bacteria > Actinomycetota > Nonomuraea) (part 3 of 10)
Genes are placed on KEGG's reference pathway by orthology. The organism may not use every step.

Reaction sequence 34
3) alpha-D-Galactose 1-phosphate + UDP-glucose <=> UDP-alpha-D-galactose + D-Glucose 1-phosphate. UDP-glucose + alpha-D-Galactose 1-phosphate <=> D-Glucose 1-phosphate + UDP-alpha-D-galactose (R00955, EC 2.7.7.12). Catalysed by UDPglucose--hexose-1-phosphate uridylyltransferase: galT (Nocox_32070).
4) UDP-alpha-D-galactose <=> UDP-glucose. UDP-glucose <=> UDP-alpha-D-galactose (R00291, EC 5.1.3.2). Catalysed by UDP-glucose 4-epimerase: galE1 (Nocox_01950), galE3 (Nocox_05025), rmlB (Nocox_12580), Nocox_36045.

Reaction sequence 35
1) 3-Methyl-2-oxobutanoic acid + Acetyl-CoA <=> alpha-Isopropylmalate. alpha-Isopropylmalate + CoA <=> Acetyl-CoA + 3-Methyl-2-oxobutanoic acid + H2O (R01213, EC 2.3.3.13). Catalysed by 2-isopropylmalate synthase: leuA1 (Nocox_10895), leuA2 (Nocox_25645), leuA4 (Nocox_35080).
2) alpha-Isopropylmalate => (2R,3S)-3-Isopropylmalate. alpha-Isopropylmalate <=> 2-Isopropylmaleate + H2O (R03968, EC 4.2.1.33). Catalysed by 3-isopropylmalate/(R)-2-methylmalate dehydratase large subunit: leuC (Nocox_35010); 3-isopropylmalate/(R)-2-methylmalate dehydratase small subunit: leuD (Nocox_35005). Then: (2R,3S)-3-Isopropylmalate <=> 2-Isopropylmaleate + H2O (R04001, EC 4.2.1.33). Catalysed by 3-isopropylmalate/(R)-2-methylmalate dehydratase large subunit: leuC; 3-isopropylmalate/(R)-2-methylmalate dehydratase small subunit: leuD.
3) (2R,3S)-3-Isopropylmalate <=> 4-Methyl-2-oxopentanoate. (2R,3S)-3-Isopropylmalate + NAD+ <=> (2S)-2-Isopropyl-3-oxosuccinate + NADH + H+ (R04426, EC 1.1.1.85). Catalysed by 3-isopropylmalate dehydrogenase: leuB (Nocox_35100). Then: 4-Methyl-2-oxopentanoate + CO2 <=> (2S)-2-Isopropyl-3-oxosuccinate (R01652). Non-enzymatic.

Reaction sequence 36 (genes listed for only part of it)
1) Acetyl-CoA <=> Malonyl-CoA. ATP + Acetyl-CoA + HCO3- <=> ADP + Orthophosphate + Malonyl-CoA (R00742, EC 6.4.1.2). Catalysed by acetyl-CoA carboxylase, biotin carboxylase subunit: accC1 (Nocox_12740), accC2 (Nocox_33525), accA5 (Nocox_36030); acetyl-CoA carboxylase biotin carboxyl carrier protein: accB1 (Nocox_12745), accB2 (Nocox_33530), Nocox_36025; acetyl-CoA/propionyl-CoA/long-chain acyl-CoA carboxylase, biotin carboxylase, biotin carboxyl carrier protein: cfiB1 (Nocox_05380), cfiB2 (Nocox_19770); acetyl-CoA/propionyl-CoA carboxylase carboxyl transferase subunit: accD3 (Nocox_25660), accD6 (Nocox_31040).
2) Malonyl-CoA <=> Malonyl-[acyl-carrier protein]. Malonyl-CoA + Acyl-carrier protein <=> CoA + Malonyl-[acyl-carrier protein] (R01626, EC 2.3.1.39). Catalysed by [acyl-carrier-protein] S-malonyltransferase: Nocox_04950, pksC (Nocox_25525), fabD (Nocox_31020).
3) From the substrate of step 1: Acetyl-CoA <=> Acetyl-[acyl-carrier protein]. Reaction R01624. No gene is listed for this step.
4) Acetyl-[acyl-carrier protein] + Malonyl-[acyl-carrier protein] <=> Acetoacetyl-[acp]. Acetyl-[acyl-carrier protein] + Malonyl-[acyl-carrier protein] <=> Acetoacetyl-[acp] + CO2 + Acyl-carrier protein (R04355, EC 2.3.1.179). Catalysed by 3-oxoacyl-[acyl-carrier-protein] synthase II: fabF1 (Nocox_12420), fabF2 (Nocox_25545), fabF3 (Nocox_31035), Nocox_37275.
* Alternative to steps 3-4: Acetyl-CoA + Malonyl-[acyl-carrier protein] <=> Acetoacetyl-[acp]. Acetyl-CoA + Malonyl-[acyl-carrier protein] <=> Acetoacetyl-[acp] + CoA + CO2 (R10707, EC 2.3.1.180). Catalysed by 3-oxoacyl-[acyl-carrier-protein] synthase III: fabH4 (Nocox_31025).

Reaction sequence 37
1) D-Glucose 1-phosphate <=> dTDP-glucose. dTTP + D-Glucose 1-phosphate <=> Diphosphate + dTDP-glucose (R02328, EC 2.7.7.24). Catalysed by glucose-1-phosphate thymidylyltransferase: rmlA1 (Nocox_02325), rmlA2 (Nocox_25480).
2) dTDP-glucose <=> dTDP-4-oxo-6-deoxy-D-glucose. dTDP-glucose <=> dTDP-4-oxo-6-deoxy-D-glucose + H2O (R06513, EC 4.2.1.46). Catalysed by dTDP-glucose 4,6-dehydratase: strE (Nocox_02330), Nocox_26280.
3) dTDP-4-oxo-6-deoxy-D-glucose <=> dTDP-4-dehydro-beta-L-rhamnose (R06514, EC 5.1.3.13). Catalysed by dTDP-4-dehydrorhamnose 3,5-epimerase: strM (Nocox_02340), rmlC (Nocox_02410).
4) dTDP-4-dehydro-beta-L-rhamnose <=> dTDP-L-rhamnose. dTDP-L-rhamnose + NADP+ <=> dTDP-4-dehydro-beta-L-rhamnose + NADPH + H+ (R02777, EC 1.1.1.133). Catalysed by dTDP-4-dehydrorhamnose reductase: strL (Nocox_02335), rmlD (Nocox_23600).

Reaction sequence 38
1) Octanoyl-[acp] <=> [Lipoyl-carrier protein E2]-N6-octanoyl-L-lysine. Octanoyl-[acp] + Lipoyl-carrier protein E2 <=> [Lipoyl-carrier protein E2]-N6-octanoyl-L-lysine + Acyl-carrier protein (R12427, EC 2.3.1.181). Catalysed by lipoyl(octanoyl) transferase: lipB1 (Nocox_03050), lipB2 (Nocox_14450).
2) [Lipoyl-carrier protein E2]-N6-octanoyl-L-lysine <=> Enzyme N6-(dihydrolipoyl)lysine. [Lipoyl-carrier protein E2]-N6-octanoyl-L-lysine + [Fe-S] cluster scaffold protein carrying a [4Fe-4S]2+ cluster + 2 S-Adenosyl-L-methionine + 2 Reduced [2Fe-2S] ferredoxin + 8 H+ <=> Enzyme N6-(dihydrolipoyl)lysine + [Fe-S] cluster scaffold protein + 2 Hydrogen sulfide + 4 Fe2+ + 2 L-Methionine + 2 5'-Deoxyadenosine + 2 Oxidized [2Fe-2S] ferredoxin (R12423, EC 2.8.1.8). Catalysed by lipoyl synthase: lipA (Nocox_14440).
3) From the substrate of step 1: Octanoyl-[acp] <=> [Glycine cleavage system H]-N6-octanoyl-L-lysine. Octanoyl-[acp] + Glycine cleavage system H <=> [Glycine cleavage system H]-N6-octanoyl-L-lysine + Acyl-carrier protein (R12428, EC 2.3.1.181). Catalysed by lipoyl(octanoyl) transferase: lipB1, lipB2.
4) [Glycine cleavage system H]-N6-octanoyl-L-lysine <=> Dihydrolipoylprotein. [Glycine cleavage system H]-N6-octanoyl-L-lysine + [Fe-S] cluster scaffold protein carrying a [4Fe-4S]2+ cluster + 2 S-Adenosyl-L-methionine + 2 Reduced [2Fe-2S] ferredoxin + 8 H+ <=> Dihydrolipoylprotein + [Fe-S] cluster scaffold protein + 2 Hydrogen sulfide + 4 Fe2+ + 2 L-Methionine + 2 5'-Deoxyadenosine + 2 Oxidized [2Fe-2S] ferredoxin (R12424, EC 2.8.1.8). Catalysed by lipoyl synthase: lipA.

Reaction sequence 39
1) L-Ornithine <=> L-Glutamate 5-semialdehyde. L-Ornithine + 2-Oxoglutarate <=> L-Glutamate 5-semialdehyde + L-Glutamate (R00667, EC 2.6.1.13). Catalysed by ornithine--oxo-acid transaminase: rocD (Nocox_10980).
2) L-Glutamate 5-semialdehyde <=> (S)-1-Pyrroline-5-carboxylate. L-Glutamate 5-semialdehyde <=> (S)-1-Pyrroline-5-carboxylate + H2O (R03314). Non-enzymatic.
3) (S)-1-Pyrroline-5-carboxylate <=> L-Proline. L-Proline + NAD+ <=> (S)-1-Pyrroline-5-carboxylate + NADH + H+ (R01248, EC 1.5.1.2). Catalysed by pyrroline-5-carboxylate reductase: proC1 (Nocox_01905), proC2 (Nocox_21775). Alternatively: L-Proline + NADP+ <=> (S)-1-Pyrroline-5-carboxylate + NADPH + H+ (R01251, EC 1.5.1.2). Catalysed by pyrroline-5-carboxylate reductase: proC1, proC2.
4) L-Proline <=> (S)-1-Pyrroline-5-carboxylate. L-Proline + Quinone <=> (S)-1-Pyrroline-5-carboxylate + Hydroquinone (R01253, EC 1.5.5.2). Catalysed by proline dehydrogenase: fadM1 (Nocox_01900), fadM3 (Nocox_16220).

Reaction sequence 40
1) 3-Phospho-D-glycerate <=> 3-Phosphonooxypyruvate. 3-Phospho-D-glycerate + NAD+ <=> 3-Phosphonooxypyruvate + NADH + H+ (R01513, EC 1.1.1.95). Catalysed by D-3-phosphoglycerate dehydrogenase / 2-oxoglutarate reductase: yoaD (Nocox_34725), serA2 (Nocox_35115), hprA3 (Nocox_42035).
2) 3-Phosphonooxypyruvate <=> O-Phospho-L-serine. O-Phospho-L-serine + 2-Oxoglutarate <=> 3-Phosphonooxypyruvate + L-Glutamate (R04173, EC 2.6.1.52). Catalysed by phosphoserine aminotransferase: serC (Nocox_03965).
3) O-Phospho-L-serine <=> L-Serine. O-Phospho-L-serine + H2O <=> L-Serine + Orthophosphate (R00582, EC 3.1.3.3). Catalysed by phosphoserine phosphatase: serB1 (Nocox_01740).

Reaction sequence 41
1) Dimethylallyl diphosphate + Isopentenyl diphosphate <=> Geranyl diphosphate. Dimethylallyl diphosphate + Isopentenyl diphosphate <=> Diphosphate + Geranyl diphosphate (R01658, EC 2.5.1.1). Catalysed by geranylgeranyl diphosphate synthase, type I: ispB1 (Nocox_12290), ispB2 (Nocox_15000), Nocox_28775, ispB3 (Nocox_40675), Nocox_41610.
2) Geranyl diphosphate + Isopentenyl diphosphate <=> trans,trans-Farnesyl diphosphate. Geranyl diphosphate + Isopentenyl diphosphate <=> Diphosphate + trans,trans-Farnesyl diphosphate (R02003, EC 2.5.1.10). Catalysed by geranylgeranyl diphosphate synthase, type I: ispB1, ispB2, Nocox_28775, ispB3, Nocox_41610.
3) trans,trans-Farnesyl diphosphate + Isopentenyl diphosphate <=> Geranylgeranyl diphosphate. trans,trans-Farnesyl diphosphate + Isopentenyl diphosphate <=> Diphosphate + Geranylgeranyl diphosphate (R02061, EC 2.5.1.29). Catalysed by geranylgeranyl diphosphate synthase, type I: ispB1, ispB2, Nocox_28775, ispB3, Nocox_41610.

Reaction sequence 42
1) L-Glutamate <=> L-Glutamyl 5-phosphate. ATP + L-Glutamate <=> ADP + L-Glutamyl 5-phosphate (R00239, EC 2.7.2.11). Catalysed by glutamate 5-kinase: proB (Nocox_31930).
2) L-Glutamyl 5-phosphate <=> L-Glutamate 5-semialdehyde. L-Glutamate 5-semialdehyde + Orthophosphate + NADP+ <=> L-Glutamyl 5-phosphate + NADPH + H+ (R03313, EC 1.2.1.41). Catalysed by glutamate-5-semialdehyde dehydrogenase: proA (Nocox_31925).
3) L-Glutamate 5-semialdehyde <=> (S)-1-Pyrroline-5-carboxylate. L-Glutamate 5-semialdehyde <=> (S)-1-Pyrroline-5-carboxylate + H2O (R03314). Non-enzymatic.
4) (S)-1-Pyrroline-5-carboxylate <=> L-Proline. Reaction R01251 (proC1, proC2), as in step 3 of reaction sequence 39.

Reaction sequence 43
1) Propanoyl-CoA <=> (S)-Methylmalonyl-CoA. ATP + Propanoyl-CoA + HCO3- <=> ADP + Orthophosphate + (S)-Methylmalonyl-CoA (R01859, EC 6.4.1.3). Catalysed by propionyl-CoA carboxylase beta subunit: accD2 (Nocox_19760); acetyl-CoA/propionyl-CoA/long-chain acyl-CoA carboxylase, biotin carboxylase, biotin carboxyl carrier protein: cfiB1, cfiB2; acetyl-CoA/propionyl-CoA carboxylase carboxyl transferase subunit: accD3, accD6; propionyl-CoA/long-chain acyl-CoA carboxylase carboxyl transferase subunit: accD1 (Nocox_05580).
2) (S)-Methylmalonyl-CoA <=> (R)-Methylmalonyl-CoA. (R)-Methylmalonyl-CoA <=> (S)-Methylmalonyl-CoA (R02765, EC 5.1.99.1). Catalysed by methylmalonyl-CoA/ethylmalonyl-CoA epimerase: Nocox_08120, Nocox_32370.
3) (R)-Methylmalonyl-CoA <=> Succinyl-CoA (R00833, EC 5.4.99.2). Catalysed by methylmalonyl-CoA mutase: mutA1 (Nocox_17280), mutA2 (Nocox_19775), mutB2 (Nocox_19780).

Reaction sequence 44
1) Choline <=> Betaine aldehyde. Choline + Acceptor <=> Betaine aldehyde + Reduced acceptor (R01025, EC 1.1.99.1). Catalysed by choline dehydrogenase: betA (Nocox_08610).
2) Betaine aldehyde <=> Betaine. Betaine aldehyde + NAD+ + H2O <=> Betaine + NADH + 2 H+ (R02565, EC 1.2.1.8). Catalysed by betaine-aldehyde dehydrogenase: prr1 (Nocox_08695), prr2 (Nocox_09080). Alternatively: Betaine aldehyde + NADP+ + H2O <=> Betaine + NADPH + 2 H+ (R02566, EC 1.2.1.8). Catalysed by betaine-aldehyde dehydrogenase: prr1, prr2.

Reaction sequence 45
1) Nitrate <=> Nitrite. Nitrite + Acceptor + H2O <=> Nitrate + Reduced acceptor (R00798, EC 1.7.99.-). Catalysed by assimilatory nitrate reductase electron transfer subunit: nasD2 (Nocox_30825); nitrate reductase / nitrite oxidoreductase, alpha subunit: narG1 (Nocox_06995), narG3 (Nocox_16600), narG4 (Nocox_31335), narG5 (Nocox_36680); nitrate reductase / nitrite oxidoreductase, beta subunit: narY1 (Nocox_07000), narY2 (Nocox_16605), narY3 (Nocox_31330), narY4 (Nocox_36685); assimilatory nitrate reductase catalytic subunit: nasC (Nocox_30830); nitrate reductase gamma subunit: narX3 (Nocox_07010), narX6 (Nocox_16615), narX9 (Nocox_31320), narX12 (Nocox_36695). Alternatively: Nitrate + Hydroquinone <=> Nitrite + Quinone + H2O (R09497, EC 1.7.5.1). Catalysed by nitrate reductase / nitrite oxidoreductase, alpha subunit: narG1, narG3, narG4, narG5; nitrate reductase / nitrite oxidoreductase, beta subunit: narY1, narY2, narY3, narY4; nitrate reductase gamma subunit: narX3, narX6, narX9, narX12.
2) Nitrite <=> Ammonia. Ammonia + 3 NAD+ + 2 H2O <=> Nitrite + 3 NADH + 3 H+ (R00787, EC 1.7.1.15). Catalysed by nitrite reductase (NADH) large subunit: nasD1 (Nocox_30820); nitrite reductase (NADH) small subunit: nirD (Nocox_30815).

Reaction sequence 46
1) Pyruvate + Thiamin diphosphate => 2-(alpha-Hydroxyethyl)thiamine diphosphate. Pyruvate + Thiamin diphosphate <=> 2-(alpha-Hydroxyethyl)thiamine diphosphate + CO2 (R00014, EC 1.2.4.1, 2.2.1.6). Catalysed by pyruvate dehydrogenase E1 component: aceE (Nocox_30970); acetolactate synthase I/II/III large subunit: ilvB1; acetolactate synthase I/III small subunit: ilvH.
2) 2-(alpha-Hydroxyethyl)thiamine diphosphate + Enzyme N6-(lipoyl)lysine <=> [Dihydrolipoyllysine-residue acetyltransferase] S-acetyldihydrolipoyllysine + Thiamin diphosphate (R03270, EC 1.2.4.1). Catalysed by pyruvate dehydrogenase E1 component: aceE.
3) [Dihydrolipoyllysine-residue acetyltransferase] S-acetyldihydrolipoyllysine => Acetyl-CoA + Enzyme N6-(dihydrolipoyl)lysine. Acetyl-CoA + Enzyme N6-(dihydrolipoyl)lysine <=> CoA + [Dihydrolipoyllysine-residue acetyltransferase] S-acetyldihydrolipoyllysine (R02569, EC 2.3.1.12). Catalysed by pyruvate dehydrogenase E2 component (dihydrolipoyllysine-residue acetyltransferase): pdhC1 (Nocox_22630).
* Alternative to steps 1-3: Pyruvate <=> Acetyl-CoA. Pyruvate + CoA + NAD+ <=> Acetyl-CoA + CO2 + NADH + H+ (R00209, EC 1.2.1.104). Catalysed by pyruvate dehydrogenase E1 component: aceE; dihydrolipoyl dehydrogenase: pdhD, lpdC; pyruvate dehydrogenase E2 component (dihydrolipoyllysine-residue acetyltransferase): pdhC1. Alternatively: 2 Reduced ferredoxin + Acetyl-CoA + CO2 + 2 H+ <=> 2 Oxidized ferredoxin + Pyruvate + CoA (R01196, EC 1.2.7.1, 1.2.7.11). Catalysed by pyruvate ferredoxin oxidoreductase alpha subunit: porA (Nocox_21205); pyruvate ferredoxin oxidoreductase beta subunit: porB (Nocox_21200); pyruvate ferredoxin oxidoreductase gamma subunit: padE (Nocox_21210); 2-oxoglutarate/2-oxoacid ferredoxin oxidoreductase subunit alpha: korA1, korA2; 2-oxoglutarate/2-oxoacid ferredoxin oxidoreductase subunit beta: korB1, korB2.
4) Enzyme N6-(dihydrolipoyl)lysine <=> Enzyme N6-(lipoyl)lysine. Reaction R07618 (pdhD, lpdC), as in step 6 of reaction sequence 1.

Reaction sequence 47
1) Phosphatidylethanolamine <=> Phosphatidyl-N-methylethanolamine. S-Adenosyl-L-methionine + Phosphatidylethanolamine <=> S-Adenosyl-L-homocysteine + Phosphatidyl-N-methylethanolamine (R02056, EC 2.1.1.17). Catalysed by phosphatidylethanolamine/phosphatidyl-N-methylethanolamine N-methyltransferase: Nocox_18860.
2) Phosphatidyl-N-methylethanolamine <=> Phosphatidyl-N-dimethylethanolamine. S-Adenosyl-L-methionine + Phosphatidyl-N-methylethanolamine <=> S-Adenosyl-L-homocysteine + Phosphatidyl-N-dimethylethanolamine (R03424, EC 2.1.1.71). Catalysed by phosphatidylethanolamine/phosphatidyl-N-methylethanolamine N-methyltransferase: Nocox_18860.
3) Phosphatidyl-N-dimethylethanolamine <=> Phosphatidylcholine. S-Adenosyl-L-methionine + Phosphatidyl-N-dimethylethanolamine <=> S-Adenosyl-L-homocysteine + Phosphatidylcholine (R01320, EC 2.1.1.71). Catalysed by phosphatidylethanolamine/phosphatidyl-N-methylethanolamine N-methyltransferase: Nocox_18860.

Reaction sequence 48
1) Phosphatidate <=> CDP-diacylglycerol. CTP + Phosphatidate <=> Diphosphate + CDP-diacylglycerol (R01799, EC 2.7.7.41). Catalysed by phosphatidate cytidylyltransferase: cdsA (Nocox_08940).
2) CDP-diacylglycerol <=> Phosphatidylserine. CDP-diacylglycerol + L-Serine <=> CMP + Phosphatidylserine (R01800, EC 2.7.8.8). Catalysed by CDP-diacylglycerol---serine O-phosphatidyltransferase: Nocox_27020.
3) Phosphatidylserine <=> Phosphatidylethanolamine. Phosphatidylserine <=> Phosphatidylethanolamine + CO2 (R02055, EC 4.1.1.65). Catalysed by phosphatidylserine decarboxylase: Nocox_27025.

Reaction sequence 49
1) D-Fructose 6-phosphate <=> D-Mannose 6-phosphate. D-Mannose 6-phosphate <=> D-Fructose 6-phosphate (R00772, EC 5.3.1.8). Catalysed by mannose-6-phosphate isomerase: manA1 (Nocox_24385); glucose/mannose-6-phosphate isomerase: Nocox_06050.
2) D-Mannose 6-phosphate <=> D-Mannose 1-phosphate (R01818, EC 5.4.2.8). Catalysed by phosphomannomutase: Nocox_05170; mannose-1-phosphate guanylyltransferase / phosphomannomutase: hddC2 (Nocox_18895).
3) D-Mannose 1-phosphate <=> GDP-mannose. GTP + D-Mannose 1-phosphate <=> Diphosphate + GDP-mannose (R00885, EC 2.7.7.13). Catalysed by mannose-1-phosphate guanylyltransferase: hddC1 (Nocox_05925); mannose-1-phosphate guanylyltransferase / phosphomannomutase: hddC2.

Reaction sequence 50
1) Acetyl-CoA <=> Acetyl phosphate. Acetyl-CoA + Orthophosphate <=> CoA + Acetyl phosphate (R00230, EC 2.3.1.8). Catalysed by phosphate acetyltransferase: pta (Nocox_22825).
2) Acetyl phosphate <=> Acetate. ATP + Acetate <=> ADP + Acetyl phosphate (R00315, EC 2.7.2.1). Catalysed by acetate kinase: ackA1 (Nocox_17860), ackA2 (Nocox_18255).

Reaction sequence 51 (genes listed for only part of it)
1) Palmitoyl-CoA <=> trans-Hexadec-2-enoyl-CoA. Palmitoyl-CoA + FAD <=> trans-Hexadec-2-enoyl-CoA + FADH2 (R01279, EC 1.3.8.7, 1.3.8.8). Catalysed by acyl-CoA dehydrogenase: acrC1 (Nocox_07195), acrC2 (Nocox_18750), acdA8 (Nocox_32350), bbsG2 (Nocox_34475); long-chain-acyl-CoA dehydrogenase: mmgC1 (Nocox_04020).
2) trans-Hexadec-2-enoyl-CoA <=> (S)-3-Hydroxyhexadecanoyl-CoA. (S)-3-Hydroxyhexadecanoyl-CoA <=> trans-Hexadec-2-enoyl-CoA + H2O (R04738, EC 4.2.1.17). Catalysed by enoyl-CoA hydratase: echA5 (Nocox_35370), paaF3 (Nocox_36230).
3) (S)-3-Hydroxyhexadecanoyl-CoA <=> 3-Oxopalmitoyl-CoA. Reaction R04737. No gene is listed for this step.
4) 3-Oxopalmitoyl-CoA <=> Tetradecanoyl-CoA + Acetyl-CoA. Tetradecanoyl-CoA + Acetyl-CoA <=> CoA + 3-Oxopalmitoyl-CoA (R03991, EC 2.3.1.16). Catalysed by acetyl-CoA acyltransferase: pcaF1 (Nocox_04060), paaJ1 (Nocox_09745), pcaF2 (Nocox_20905), fadA1 (Nocox_35545), paaJ3 (Nocox_30035).
5) Tetradecanoyl-CoA <=> trans-Tetradec-2-enoyl-CoA. Tetradecanoyl-CoA + FAD <=> trans-Tetradec-2-enoyl-CoA + FADH2 (R03990, EC 1.3.8.7, 1.3.8.8). Catalysed by acyl-CoA dehydrogenase: acrC1, acrC2, acdA8, bbsG2; long-chain-acyl-CoA dehydrogenase: mmgC1.
6) trans-Tetradec-2-enoyl-CoA <=> (S)-3-Hydroxytetradecanoyl-CoA. (S)-3-Hydroxytetradecanoyl-CoA <=> trans-Tetradec-2-enoyl-CoA + H2O (R04740, EC 4.2.1.17). Catalysed by enoyl-CoA hydratase: echA5, paaF3.
7) (S)-3-Hydroxytetradecanoyl-CoA <=> 3-Oxotetradecanoyl-CoA. Reaction R04739. No gene is listed for this step.
8) 3-Oxotetradecanoyl-CoA <=> Lauroyl-CoA + Acetyl-CoA. Lauroyl-CoA + Acetyl-CoA <=> CoA + 3-Oxotetradecanoyl-CoA (R03858, EC 2.3.1.16). Catalysed by acetyl-CoA acyltransferase: pcaF1, paaJ1, pcaF2, fadA1, paaJ3.
9) Lauroyl-CoA <=> 2-trans-Dodecenoyl-CoA. Lauroyl-CoA + FAD <=> 2-trans-Dodecenoyl-CoA + FADH2 (R03857, EC 1.3.8.7, 1.3.8.8). Catalysed by acyl-CoA dehydrogenase: acrC1, acrC2, acdA8, bbsG2; long-chain-acyl-CoA dehydrogenase: mmgC1.
10) 2-trans-Dodecenoyl-CoA <=> (S)-3-Hydroxydodecanoyl-CoA. (S)-3-Hydroxydodecanoyl-CoA <=> 2-trans-Dodecenoyl-CoA + H2O (R04170, EC 4.2.1.17). Catalysed by enoyl-CoA hydratase: echA5, paaF3.
11) (S)-3-Hydroxydodecanoyl-CoA <=> 3-Oxododecanoyl-CoA. Reaction R04741. No gene is listed for this step.
12) 3-Oxododecanoyl-CoA <=> Decanoyl-CoA + Acetyl-CoA. Decanoyl-CoA + Acetyl-CoA <=> CoA + 3-Oxododecanoyl-CoA (R04742, EC 2.3.1.16). Catalysed by acetyl-CoA acyltransferase: pcaF1, paaJ1, pcaF2, fadA1, paaJ3.
13) Decanoyl-CoA <=> trans-Dec-2-enoyl-CoA. Decanoyl-CoA + FAD <=> trans-Dec-2-enoyl-CoA + FADH2 (R04754, EC 1.3.8.7, 1.3.8.8). Catalysed by acyl-CoA dehydrogenase: acrC1, acrC2, acdA8, bbsG2; long-chain-acyl-CoA dehydrogenase: mmgC1.
14) trans-Dec-2-enoyl-CoA <=> (S)-Hydroxydecanoyl-CoA. (S)-Hydroxydecanoyl-CoA <=> trans-Dec-2-enoyl-CoA + H2O (R04744, EC 4.2.1.17). Catalysed by enoyl-CoA hydratase: echA5, paaF3.
15) (S)-Hydroxydecanoyl-CoA <=> 3-Oxodecanoyl-CoA. Reaction R04743. No gene is listed for this step.
16) 3-Oxodecanoyl-CoA <=> Octanoyl-CoA + Acetyl-CoA. Octanoyl-CoA + Acetyl-CoA <=> CoA + 3-Oxodecanoyl-CoA (R03778, EC 2.3.1.16). Catalysed by acetyl-CoA acyltransferase: pcaF1, paaJ1, pcaF2, fadA1, paaJ3.
17) Octanoyl-CoA <=> trans-Oct-2-enoyl-CoA. Octanoyl-CoA + FAD <=> trans-Oct-2-enoyl-CoA + FADH2 (R03777, EC 1.3.8.7, 1.3.8.8). Catalysed by acyl-CoA dehydrogenase: acrC1, acrC2, acdA8, bbsG2; long-chain-acyl-CoA dehydrogenase: mmgC1.
18) trans-Oct-2-enoyl-CoA <=> (S)-3-Hydroxyoctanoyl-CoA. (S)-3-Hydroxyoctanoyl-CoA <=> trans-Oct-2-enoyl-CoA + H2O (R04746, EC 4.2.1.17). Catalysed by enoyl-CoA hydratase: echA5, paaF3.
19) (S)-3-Hydroxyoctanoyl-CoA <=> 3-Oxooctanoyl-CoA. Reaction R04745. No gene is listed for this step.
20) 3-Oxooctanoyl-CoA <=> Hexanoyl-CoA + Acetyl-CoA. Hexanoyl-CoA + Acetyl-CoA <=> CoA + 3-Oxooctanoyl-CoA (R04747, EC 2.3.1.16). Catalysed by acetyl-CoA acyltransferase: pcaF1, paaJ1, pcaF2, fadA1, paaJ3.
21) Hexanoyl-CoA <=> trans-Hex-2-enoyl-CoA. Hexanoyl-CoA + FAD <=> trans-Hex-2-enoyl-CoA + FADH2 (R04751, EC 1.3.8.7, 1.3.8.8). Catalysed by acyl-CoA dehydrogenase: acrC1, acrC2, acdA8, bbsG2; long-chain-acyl-CoA dehydrogenase: mmgC1.
22) trans-Hex-2-enoyl-CoA <=> (S)-Hydroxyhexanoyl-CoA. (S)-Hydroxyhexanoyl-CoA <=> trans-Hex-2-enoyl-CoA + H2O (R04749, EC 4.2.1.17). Catalysed by enoyl-CoA hydratase: echA5, paaF3.
23) (S)-Hydroxyhexanoyl-CoA <=> 3-Oxohexanoyl-CoA. Reaction R04748. No gene is listed for this step.
24) 3-Oxohexanoyl-CoA <=> Butanoyl-CoA + Acetyl-CoA. Acetyl-CoA + Butanoyl-CoA <=> CoA + 3-Oxohexanoyl-CoA (R01177, EC 2.3.1.16, 2.3.1.9). Catalysed by acetyl-CoA C-acetyltransferase: pcaF1, Nocox_06580, caiD3 (Nocox_06960), Nocox_08125, paaJ1, pcaF2, bktB (Nocox_20975), Nocox_20985, yhfS (Nocox_23425), fadA1, Nocox_35865, fadA2 (Nocox_37370); acetyl-CoA acyltransferase: pcaF1, paaJ1, pcaF2, fadA1, paaJ3.
25) Butanoyl-CoA <=> Crotonoyl-CoA. Butanoyl-CoA + FAD <=> FADH2 + Crotonoyl-CoA (R01175, EC 1.3.8.7). Catalysed by acyl-CoA dehydrogenase: acrC1, acrC2, acdA8, bbsG2.
26) Crotonoyl-CoA <=> (S)-3-Hydroxybutanoyl-CoA. (S)-3-Hydroxybutanoyl-CoA <=> Crotonoyl-CoA + H2O (R03026, EC 4.2.1.17). Catalysed by enoyl-CoA hydratase: echA5, paaF3.
27) (S)-3-Hydroxybutanoyl-CoA <=> Acetoacetyl-CoA. Reaction R01975. No gene is listed for this step.
28) Acetoacetyl-CoA <=> Acetyl-CoA. 2 Acetyl-CoA <=> CoA + Acetoacetyl-CoA (R00238, EC 2.3.1.16, 2.3.1.9). Catalysed by acetyl-CoA C-acetyltransferase: pcaF1, Nocox_06580, caiD3, Nocox_08125, paaJ1, pcaF2, bktB, Nocox_20985, yhfS, fadA1, Nocox_35865, fadA2; acetyl-CoA acyltransferase: pcaF1, paaJ1, pcaF2, fadA1, paaJ3.

Reaction sequence 52 (genes listed for only part of it)
1) Acetyl-CoA <=> Pyruvate. Reaction R01196 (porA, porB, padE, korA1, korA2, korB1, korB2), as in the alternative to steps 1-3 of reaction sequence 46.
2) Pyruvate <=> Phosphoenolpyruvate. ATP + Pyruvate + H2O <=> AMP + Phosphoenolpyruvate + Orthophosphate (R00199, EC 2.7.9.2). Catalysed by pyruvate, water dikinase: ppsA5 (Nocox_20330). Alternatively: ATP + Pyruvate + Orthophosphate <=> AMP + Phosphoenolpyruvate + Diphosphate (R00206, EC 2.7.9.1). Catalysed by pyruvate, orthophosphate dikinase: ppdK (Nocox_11185).
3) Phosphoenolpyruvate <=> Oxaloacetate. Orthophosphate + Oxaloacetate <=> H2O + Phosphoenolpyruvate + CO2 (R00345, EC 4.1.1.31). Catalysed by phosphoenolpyruvate carboxylase: ppc (Nocox_05595).
4) Oxaloacetate <=> (S)-Malate. Reaction R00342 (mdh), as in step 10 of reaction sequence 1.
5) (S)-Malate <=> Fumarate. Reaction R01082 (fumA, fumC), as in step 9 of reaction sequence 1.
6) Fumarate <=> Succinate. Reaction R02164 (frdA, sdhA, frdB1, frdB2, Nocox_36755), as in step 8 of reaction sequence 1.
7) Succinate <=> Succinyl-CoA. Reaction R00405 (sucD1, sucD3, sucC1, sucC2), as in step 7 of reaction sequence 1.
8) Succinyl-CoA <=> 2-Oxoglutarate. Reaction R01197 (korA1, korA2, korB1, korB2), as in the alternative to steps 4-5 of reaction sequence 1.
9) 2-Oxoglutarate <=> Isocitrate. Reaction R00267 (icd), as in step 3 of reaction sequence 1.
10) Isocitrate <=> cis-Aconitate. Reaction R01900 (acnA), as in step 2 of reaction sequence 1.
11) cis-Aconitate <=> Citrate. Reaction R01325 (acnA), as in step 2 of reaction sequence 1.
12) Citrate <=> (3S)-Citryl-CoA. Reaction R01322. No gene is listed for this step.
13) (3S)-Citryl-CoA <=> Oxaloacetate + Acetyl-CoA. Reaction R00354. No gene is listed for this step.

Reaction sequence 53 (genes listed for only part of it)
1) GTP <=> Formamidopyrimidine nucleoside triphosphate. GTP + H2O <=> Formamidopyrimidine nucleoside triphosphate (R00428, EC 3.5.4.16). Catalysed by GTP cyclohydrolase IA: folE1 (Nocox_22145), folE2 (Nocox_41045).
2) Formamidopyrimidine nucleoside triphosphate <=> 2,5-Diaminopyrimidine nucleoside triphosphate. Formamidopyrimidine nucleoside triphosphate + H2O <=> 2,5-Diaminopyrimidine nucleoside triphosphate + Formate (R05046, EC 3.5.4.16). Catalysed by GTP cyclohydrolase IA: folE1, folE2.
3) 2,5-Diaminopyrimidine nucleoside triphosphate <=> 2,5-Diamino-6-(5'-triphosphoryl-3',4'-trihydroxy-2'-oxopentyl)-amino-4-oxopyrimidine (R05048, EC 3.5.4.16). Catalysed by GTP cyclohydrolase IA: folE1, folE2.
4) 2,5-Diamino-6-(5'-triphosphoryl-3',4'-trihydroxy-2'-oxopentyl)-amino-4-oxopyrimidine <=> 7,8-Dihydroneopterin 3'-triphosphate. 7,8-Dihydroneopterin 3'-triphosphate + H2O <=> 2,5-Diamino-6-(5'-triphosphoryl-3',4'-trihydroxy-2'-oxopentyl)-amino-4-oxopyrimidine (R04639, EC 3.5.4.16). Catalysed by GTP cyclohydrolase IA: folE1, folE2.
5) 7,8-Dihydroneopterin 3'-triphosphate <=> Dihydroneopterin phosphate. Reaction R04638. No gene is listed for this step.
6) Dihydroneopterin phosphate <=> 7,8-Dihydroneopterin. Reaction R04621. No gene is listed for this step.
* Alternative to steps 5-6: 7,8-Dihydroneopterin 3'-triphosphate <=> 7,8-Dihydroneopterin. 7,8-Dihydroneopterin 3'-triphosphate + 3 H2O <=> 7,8-Dihydroneopterin + 3 Orthophosphate (R04620, EC 3.1.3.1). Catalysed by alkaline phosphatase D: phoD1 (Nocox_17475), phoD2 (Nocox_27535).
7) 7,8-Dihydroneopterin <=> 6-(Hydroxymethyl)-7,8-dihydropterin. 7,8-Dihydroneopterin <=> Glycolaldehyde + 6-(Hydroxymethyl)-7,8-dihydropterin (R03504, EC 4.1.2.25). Catalysed by 7,8-dihydroneopterin aldolase/epimerase/oxygenase: folB (Nocox_41030).
8) 6-(Hydroxymethyl)-7,8-dihydropterin <=> 6-Hydroxymethyl-7,8-dihydropterin diphosphate. ATP + 6-(Hydroxymethyl)-7,8-dihydropterin <=> AMP + 6-Hydroxymethyl-7,8-dihydropterin diphosphate (R03503, EC 2.7.6.3). Catalysed by 2-amino-4-hydroxy-6-hydroxymethyldihydropteridine diphosphokinase: folK (Nocox_41025).
9) From the product of step 7: 6-(Hydroxymethyl)-7,8-dihydropterin <=> Dihydropteroate. 6-(Hydroxymethyl)-7,8-dihydropterin + 4-Aminobenzoate <=> Dihydropteroate + H2O (R03066, EC 2.5.1.15). Catalysed by dihydropteroate synthase: folP2 (Nocox_41040).
10) From the product of step 8: 6-Hydroxymethyl-7,8-dihydropterin diphosphate <=> Dihydropteroate. 6-Hydroxymethyl-7,8-dihydropterin diphosphate + 4-Aminobenzoate <=> Diphosphate + Dihydropteroate (R03067, EC 2.5.1.15). Catalysed by dihydropteroate synthase: folP2.
11) Dihydropteroate <=> Dihydrofolate. ATP + Dihydropteroate + L-Glutamate <=> ADP + Orthophosphate + Dihydrofolate (R02237, EC 6.3.2.12, 6.3.2.17). Catalysed by dihydrofolate synthase / folylpolyglutamate synthase: fgs (Nocox_32005).
12) Dihydrofolate <=> Tetrahydrofolate. Reaction R00936 or R00939. No gene is listed for this step.

Reaction sequence 54
1) L-Glutamate <=> L-Glutamyl-tRNA(Glu). tRNA(Glu) + L-Glutamate + ATP <=> L-Glutamyl-tRNA(Glu) + Diphosphate + AMP (R05578, EC 6.1.1.17). Catalysed by glutamyl-tRNA synthetase: gltX (Nocox_35060).
2) L-Glutamyl-tRNA(Glu) <=> (S)-4-Amino-5-oxopentanoate. Reaction R04109 (hemA1), as in step 1 of reaction sequence 11.
3) (S)-4-Amino-5-oxopentanoate <=> 5-Aminolevulinate. Reaction R02272 (hemL, fumI), as in step 2 of reaction sequence 11.
4) 5-Aminolevulinate <=> Porphobilinogen. Reaction R00036 (hemB), as in step 3 of reaction sequence 11.
5) Porphobilinogen <=> Hydroxymethylbilane. Reaction R00084 (hemC), as in step 4 of reaction sequence 11.

Name of this pathway: Metabolic pathways - Nonomuraea coxensis
KEGG pathway ncx01100
